Glycerolipid metabolism in Synechocystis sp. PCC 6803
Subsystem of iJN678_Published (opencobra/cobratoolbox), a genome-scale metabolic model of Synechocystis sp. PCC 6803. It holds 6 reactions and 6 genes.

1. alcohol dehydrogenase (glycerol), EC 1.1.1.1
   H+ + NADH + D-Glyceraldehyde <=> NAD+ + Glycerol  (cytosol)
   Genes: sll0990

2. Glycerol dehydrogenase, EC 1.1.1.6
   NAD+ + Glycerol => H+ + NADH + Dihydroxyacetone  (cytosol)
   Genes: slr1167

3. glycerol kinase, EC 2.7.1.30
   ATP + Glycerol => ADP + H+ + Glycerol 3-phosphate  (cytosol)
   Genes: slr1672

4. glycerol-3-phosphate dehydrogenase (FAD), EC 1.1.99.5
   FAD + Glycerol 3-phosphate => Dihydroxyacetone phosphate + FADH2  (cytosol)
   Genes: sll1085

5. glycerol-3-phosphate dehydrogenase (NAD), EC 1.1.1.94
   NAD+ + Glycerol 3-phosphate <=> H+ + NADH + Dihydroxyacetone phosphate  (cytosol)
   Genes: slr1755

6. D-Glyceraldehyde dehydrogenase, EC 1.2.1.3
   NAD+ + H2O + D-Glyceraldehyde <=> 2 H+ + NADH + (R)-Glycerate  (cytosol)
   Genes: slr0091